formaldehyde assimilation III (dihydroxyacetone cycle) in Ruminococcus sp.
Subsystem of Generated by homology with MetaCyc database (JunGeng/Microbiota-D3), a genome-scale metabolic model of Ruminococcus sp.. It holds 8 reactions and 7 genes.

1. fructose-bisphosphate aldolase;fructose-1,6-bisphosphate aldolase;D-fructose-1,6-bisphosphate D-glyceraldehyde-3-phosphate-lyase (glycerone-phosphate-forming);fructose bisphosphate aldolase;D-fructose 1,6-bisphosphate aldolase (F16ALDOLASE-RXN), EC 4.1.2.13
   beta-D-fructose 1,6-bisphosphate ⇌ glycerone phosphate + D-glyceraldehyde 3-phosphate  (system)
   Genes: YP_007784975.1

2. triose phosphate isomerase;D-glyceraldehyde-3-phosphate aldose-ketose-isomerase;triosephosphate isomerase;triose-phosphate isomerase (TRIOSEPISOMERIZATION-RXN), EC 5.3.1.1
   D-glyceraldehyde 3-phosphate ⇌ glycerone phosphate  (system)
   Genes: YP_007784838.1 or YP_007784839.1

3. glyceraldehyde-3-phosphate dehydrogenase;NAD-dependent glyceraldehyde-3-phosphate dehydrogenase;NAD+-dependent glyceraldehyde-3-phosphate dehydrogenase;glyceraldehyde 3-phosphate dehydrogenase (GAPOXNPHOSPHN-RXN), EC 1.2.1.12
   D-glyceraldehyde 3-phosphate + NAD+ + phosphate ⇌ 3-phospho-D-glyceroyl-phosphate + NADH + H+  (system)
   Genes: YP_007784837.1

4. phosphoglycerate kinase;3-phosphoglycerate kinase (PHOSGLYPHOS-RXN), EC 2.7.2.3
   ATP + 3-phospho-D-glycerate ⇌ ADP + 3-phospho-D-glyceroyl-phosphate  (system)
   Genes: YP_007784838.1

5. transketolase;D-fructose 6-phosphate:D-glyceraldehyde-3-phosphate glycolaldehydetransferase (2TRANSKETO-RXN), EC 2.2.1.1
   D-erythrose 4-phosphate + D-xylulose 5-phosphate ⇌ beta-D-fructofuranose 6-phosphate + D-glyceraldehyde 3-phosphate  (system)
   Genes: YP_007783465.1

6. transketolase;sedoheptulose-7-phosphate:D-glyceraldehyde-3-phosphate glycoaldehyde transferase (1TRANSKETO-RXN), EC 2.2.1.1
   Sedoheptulose7-phosphate + D-glyceraldehyde 3-phosphate ⇌ ribose-5-phosphate + D-xylulose 5-phosphate  (system)
   Genes: YP_007783465.1

7. ribose-5-phosphate isomerase;ribose-5-phosphate isomerase A;ribose 5-phosphate isomerase (RIB5PISOM-RXN), EC 5.3.1.6
   ribose-5-phosphate ⇌ D-ribulose 5-phosphate  (system)
   Genes: YP_007785005.1

8. ribulose-phosphate 3-epimerase;ribulose phosphate 3-epimerase;pentose-5-phosphate 3-epimerase (RIBULP3EPIM-RXN), EC 5.1.3.1
   D-ribulose 5-phosphate ⇌ D-xylulose 5-phosphate  (system)
   Genes: YP_007783911.1